Cysteine Metabolism in an organism or community that the file does not name
Subsystem of P3_G9 (Mvgnu/glyclact), a genome-scale metabolic model of an organism or community that the file does not name. It holds 11 reactions and 18 genes.
The model file names no subsystems; reactions are grouped by the subsystem or pathway that their identifiers have in BiGG, VMH, KEGG or MetaCyc, so a group may be only a fragment of its pathway.

reaction | equation | compartment | EC | gene rule | PMID
Alanyl aminopeptidase (cys-gly) | Cys Gly + H2O → L-Cysteine + Glycine | cytosol | 3.4.11.1, 3.4.11.2, 3.4.11.23, 3.4.13.-, 3.4.13.18 | FAFGDGMC_01136 or FAFGDGMC_02712 or FAFGDGMC_05842 or (FAFGDGMC_03555 and FAFGDGMC_06094) | -
Cysteine Desulfhydrase | L-Cysteine + H2O → Hydrogen sulfide + Ammonium + Pyruvate | cytosol | 4.4.1.1, 4.4.1.28, 4.4.1.8 | FAFGDGMC_02354 or FAFGDGMC_04489 | -
Cysteine synthase | O-Acetyl-L-serine + Hydrogen sulfide → Acetate + L-Cysteine + H+ | cytosol | 2.5.1.47, 2.5.1.65 | FAFGDGMC_01061 or FAFGDGMC_02808 or FAFGDGMC_05565 or FAFGDGMC_05660 | -
Cysteine synthase | O-Acetyl-L-serine + Hydrogen sulfide → Acetate + L-Cysteine + H+ | cytosol | 2.5.1.47, 2.5.1.65 | FAFGDGMC_05660 | -
Sulfate adenyltransferase | ATP + GTP + H2O + Sulfate → Adenosine 5'-phosphosulfate + GDP + Phosphate + Diphosphate | cytosol | 2.7.7.4 | FAFGDGMC_01227 or (FAFGDGMC_01227 and FAFGDGMC_01228) | -
Adenylyl-sulfate kinase | Adenosine 5'-phosphosulfate + ATP → ADP + H+ + 3'-Phosphoadenylyl sulfate | cytosol | 2.7.1.25 | FAFGDGMC_01228 or FAFGDGMC_04941 or (FAFGDGMC_01227 and FAFGDGMC_01228) | -
Phosphoadenylyl-sulfate reductase (thioredoxin) | 3'-Phosphoadenylyl sulfate + Reduced thioredoxin → 2 H+ + Adenosine 3',5'-bisphosphate + Sulfite + Oxidized thioredoxin | cytosol | 1.8.4.8 | FAFGDGMC_02847 or FAFGDGMC_05626 or FAFGDGMC_06084 | -
Serine O-acetyltransferase | Acetyl-CoA + L-Serine ⇌ O-Acetyl-L-serine + CoA | cytosol | 2.3.1.30 | FAFGDGMC_06143 | -
Cysteine synthase  Thiosulfate | O-Acetyl-L-serine + Reduced thioredoxin + Thiosulfate → Acetate + L-Cysteine + H+ + Sulfite + Oxidized thioredoxin | cytosol | 2.5.1.47, 2.5.1.49, 4.2.99.8 | FAFGDGMC_05660 | -
O-acetyl-L-serine sulfhydrylase | O-Acetyl-L-serine + Thiosulfate → Acetate + S-Sulfo-L-cysteine | cytosol | 2.5.1.47 | FAFGDGMC_04489 or FAFGDGMC_05660 | -
S-sulfo-L-cysteine sulfite lyase | 2 Reduced glutathione + S-Sulfo-L-cysteine → L-Cysteine + Oxidized glutathione + H+ + Sulfite | cytosol | - | - | -